# Carbon fixation in photosynthetic organisms - Sagittula sp. P11
KEGG pathway sagu00710
Organism: Sagittula sp. P11 (Prokaryotes > Bacteria > Alphaproteobacteria > Sagittula)
Derived from the reference map by orthology, which does not show that the pathway is active here.
Class: Metabolism > Energy metabolism

CAM (Crassulacean acid metabolism), light (module M00169, complete in this genome):
1. (S)-Malate <=> Pyruvate + CO2. (S)-Malate + NADP+ <=> Pyruvate + CO2 + NADPH + H+ (R00216, EC 1.1.1.40). Catalysed by malate dehydrogenase (oxaloacetate-decarboxylating)(NADP+): CDO87_05745, CDO87_10170.
2. Pyruvate => Phosphoenolpyruvate. ATP + Pyruvate + Orthophosphate <=> AMP + Phosphoenolpyruvate + Diphosphate (R00206, EC 2.7.9.1). Catalysed by pyruvate, orthophosphate dikinase: CDO87_01555.

Reductive pentose phosphate cycle (Calvin cycle) (module M00165, partly present):
1. CO2 + D-Ribulose 1,5-bisphosphate => 3-Phospho-D-glycerate. Reaction R00024. No gene is listed for this step.
2. 3-Phospho-D-glycerate => 3-Phospho-D-glyceroyl phosphate. ATP + 3-Phospho-D-glycerate <=> ADP + 3-Phospho-D-glyceroyl phosphate (R01512, EC 2.7.2.3). Catalysed by phosphoglycerate kinase: pgk (CDO87_01020).
3. 3-Phospho-D-glyceroyl phosphate => D-Glyceraldehyde 3-phosphate. D-Glyceraldehyde 3-phosphate + Orthophosphate + NAD+ <=> 3-Phospho-D-glyceroyl phosphate + NADH + H+ (R01061, EC 1.2.1.12). Catalysed by glyceraldehyde 3-phosphate dehydrogenase (phosphorylating): gap (CDO87_18620), gap (CDO87_21690).
4. D-Glyceraldehyde 3-phosphate <=> Glycerone phosphate (R01015, EC 5.3.1.1). Catalysed by triosephosphate isomerase (TIM): CDO87_19585.
5. D-Glyceraldehyde 3-phosphate + Glycerone phosphate => D-Fructose 1,6-bisphosphate. D-Fructose 1,6-bisphosphate <=> Glycerone phosphate + D-Glyceraldehyde 3-phosphate (R01068, EC 4.1.2.13). Catalysed by fructose-bisphosphate aldolase, class I: CDO87_00955.
6. D-Fructose 1,6-bisphosphate => D-Fructose 6-phosphate. D-Fructose 1,6-bisphosphate + H2O <=> D-Fructose 6-phosphate + Orthophosphate (R00762, EC 3.1.3.11). Catalysed by fructose-1,6-bisphosphatase I: CDO87_20975; fructose-1,6-bisphosphatase II / sedoheptulose-1,7-bisphosphatase: glpX (CDO87_15875).
7. D-Fructose 6-phosphate + D-Glyceraldehyde 3-phosphate <=> D-Erythrose 4-phosphate + D-Xylulose 5-phosphate (R01067, EC 2.2.1.1). Catalysed by transketolase: tkt (CDO87_19915), CDO87_02165, CDO87_02170.
8. D-Erythrose 4-phosphate + Glycerone phosphate => Sedoheptulose 1,7-bisphosphate. Sedoheptulose 1,7-bisphosphate <=> Glycerone phosphate + D-Erythrose 4-phosphate (R01829, EC 4.1.2.13). Catalysed by fructose-bisphosphate aldolase, class I: CDO87_00955.
9. From the product of step 7: D-Erythrose 4-phosphate + D-Fructose 6-phosphate => Sedoheptulose 7-phosphate + D-Glyceraldehyde 3-phosphate. Sedoheptulose 7-phosphate + D-Glyceraldehyde 3-phosphate <=> D-Erythrose 4-phosphate + D-Fructose 6-phosphate (R08575, EC 2.2.1.2). Catalysed by transaldolase: fsa (CDO87_05230).
10. From the product of step 8: Sedoheptulose 1,7-bisphosphate => Sedoheptulose 7-phosphate. Sedoheptulose 1,7-bisphosphate + H2O <=> Sedoheptulose 7-phosphate + Orthophosphate (R01845, EC 3.1.3.11, 3.1.3.37). Catalysed by fructose-1,6-bisphosphatase II / sedoheptulose-1,7-bisphosphatase: glpX.
11. Sedoheptulose 7-phosphate + D-Glyceraldehyde 3-phosphate <=> D-Ribose 5-phosphate + D-Xylulose 5-phosphate (R01641, EC 2.2.1.1). Catalysed by transketolase: tkt, CDO87_02165, CDO87_02170.
12. D-Ribose 5-phosphate <=> D-Ribulose 5-phosphate (R01056, EC 5.3.1.6). Catalysed by ribose 5-phosphate isomerase A: CDO87_17100.
13. From the product of step 11: D-Xylulose 5-phosphate => D-Ribulose 5-phosphate. D-Ribulose 5-phosphate <=> D-Xylulose 5-phosphate (R01529, EC 5.1.3.1). Catalysed by ribulose-phosphate 3-epimerase: CDO87_04235.
14. D-Ribulose 5-phosphate => D-Ribulose 1,5-bisphosphate. Reaction R01523. No gene is listed for this step.

Further reactions:
- Oxaloacetate => (S)-Malate. (S)-Malate + NAD+ <=> Oxaloacetate + NADH + H+ (R00342, EC 1.1.1.37). Catalysed by malate dehydrogenase: mdh (CDO87_04405).
- Oxaloacetate => Phosphoenolpyruvate. ATP + Oxaloacetate <=> ADP + Phosphoenolpyruvate + CO2 (R00341, EC 4.1.1.49). Catalysed by phosphoenolpyruvate carboxykinase (ATP): CDO87_08290.

Modules complete in this genome:
- CAM (Crassulacean acid metabolism), light (M00169)
